Pathway: Carbon metabolism - Phlebotomus papatasi
KEGG pathway ppap01200
Organism: Phlebotomus papatasi (Eukaryotes > Animals > Insects > Diptera)
Projected from a reference pathway through KEGG orthologs, so not all of it need apply to this organism.
Only part of this genome's gene assignments is listed here.
Class: Pathway map

[Pentose phosphate pathway (Pentose phosphate cycle) (module M00004, complete in this genome)]
(1) beta-D-Glucose 6-phosphate => D-Glucono-1,5-lactone 6-phosphate. beta-D-Glucose 6-phosphate + NADP+ <=> D-Glucono-1,5-lactone 6-phosphate + NADPH + H+ (R02736, EC 1.1.1.363, 1.1.1.49). Catalysed by glucose-6-phosphate 1-dehydrogenase: Zw (129808129). Alternatively: beta-D-Glucose 6-phosphate + NAD+ <=> D-Glucono-1,5-lactone 6-phosphate + NADH + H+ (R10907, EC 1.1.1.363). Catalysed by glucose-6-phosphate 1-dehydrogenase: Zw.
(2) D-Glucono-1,5-lactone 6-phosphate => 6-Phospho-D-gluconate. D-Glucono-1,5-lactone 6-phosphate + H2O <=> 6-Phospho-D-gluconate (R02035, EC 3.1.1.31). Catalysed by 6-phosphogluconolactonase: 129802113.
(3) 6-Phospho-D-gluconate => D-Ribulose 5-phosphate. 6-Phospho-D-gluconate + NADP+ <=> D-Ribulose 5-phosphate + CO2 + NADPH + H+ (R01528, EC 1.1.1.44). Catalysed by 6-phosphogluconate dehydrogenase: Pgd (129803586). Alternatively: 6-Phospho-D-gluconate + NAD+ <=> D-Ribulose 5-phosphate + CO2 + NADH + H+ (R10221, EC 1.1.1.343). Catalysed by 6-phosphogluconate dehydrogenase: Pgd.
(4) D-Ribulose 5-phosphate <=> D-Xylulose 5-phosphate (R01529, EC 5.1.3.1). Catalysed by ribulose-phosphate 3-epimerase: Rpe (129804681).
(5) From the product of step 3: D-Ribulose 5-phosphate <=> D-Ribose 5-phosphate. D-Ribose 5-phosphate <=> D-Ribulose 5-phosphate (R01056, EC 5.3.1.6). Catalysed by ribose 5-phosphate isomerase A: Rpi (129809449).
(6) D-Ribose 5-phosphate + D-Xylulose 5-phosphate <=> Sedoheptulose 7-phosphate + D-Glyceraldehyde 3-phosphate. Sedoheptulose 7-phosphate + D-Glyceraldehyde 3-phosphate <=> D-Ribose 5-phosphate + D-Xylulose 5-phosphate (R01641, EC 2.2.1.1). Catalysed by transketolase: 129804202.
(7) Sedoheptulose 7-phosphate + D-Glyceraldehyde 3-phosphate <=> D-Erythrose 4-phosphate + D-Fructose 6-phosphate (R08575, EC 2.2.1.2). Catalysed by transaldolase: Taldo (129797886).
(8) D-Erythrose 4-phosphate + D-Xylulose 5-phosphate <=> D-Fructose 6-phosphate + D-Glyceraldehyde 3-phosphate. D-Fructose 6-phosphate + D-Glyceraldehyde 3-phosphate <=> D-Erythrose 4-phosphate + D-Xylulose 5-phosphate (R01067, EC 2.2.1.1). Catalysed by transketolase: 129804202.
(9) D-Fructose 6-phosphate <=> alpha-D-Glucose 6-phosphate. alpha-D-Glucose 6-phosphate <=> D-Fructose 6-phosphate (R13199, EC 5.3.1.9). Catalysed by glucose-6-phosphate isomerase: Pgi (129800906).
(10) alpha-D-Glucose 6-phosphate <=> beta-D-Glucose 6-phosphate (R02739, EC 5.3.1.9). Catalysed by glucose-6-phosphate isomerase: Pgi.

[Glycolysis (Embden-Meyerhof pathway), glucose => pyruvate (module M00001, complete in this genome)]
(1) alpha-D-Glucose => alpha-D-Glucose 6-phosphate. alpha-D-Glucose + ADP <=> alpha-D-Glucose 6-phosphate + AMP (R09085, EC 2.7.1.147). Catalysed by ADP-dependent glucokinase: 129798656.
(2) alpha-D-Glucose 6-phosphate <=> D-Fructose 6-phosphate. Reaction R13199 (Pgi), as in step 9 of module M00004.
(3) D-Fructose 6-phosphate => D-Fructose 1,6-bisphosphate. ATP + D-Fructose 6-phosphate <=> ADP + D-Fructose 1,6-bisphosphate (R00756, EC 2.7.1.11). Catalysed by 6-phosphofructokinase 1: Pfk (129804315).
(4) D-Fructose 1,6-bisphosphate <=> Glycerone phosphate + D-Glyceraldehyde 3-phosphate (R01068, EC 4.1.2.13). Catalysed by fructose-bisphosphate aldolase, class I: Ald1 (129801211).
(5) Glycerone phosphate <=> D-Glyceraldehyde 3-phosphate. D-Glyceraldehyde 3-phosphate <=> Glycerone phosphate (R01015, EC 5.3.1.1). Catalysed by triosephosphate isomerase (TIM): Tpi (129798718).
(6) D-Glyceraldehyde 3-phosphate <=> 3-Phospho-D-glyceroyl phosphate. D-Glyceraldehyde 3-phosphate + Orthophosphate + NAD+ <=> 3-Phospho-D-glyceroyl phosphate + NADH + H+ (R01061, EC 1.2.1.12). Catalysed by glyceraldehyde 3-phosphate dehydrogenase (phosphorylating): 129808197.
(7) 3-Phospho-D-glyceroyl phosphate <=> 3-Phospho-D-glycerate. ATP + 3-Phospho-D-glycerate <=> ADP + 3-Phospho-D-glyceroyl phosphate (R01512, EC 2.7.2.3). Catalysed by phosphoglycerate kinase: Pgk (129802490).
(8) 3-Phospho-D-glycerate <=> 2-Phospho-D-glycerate. 2-Phospho-D-glycerate <=> 3-Phospho-D-glycerate (R01518, EC 5.4.2.11). Catalysed by 2,3-bisphosphoglycerate-dependent phosphoglycerate mutase: 129799664, 129799791.
(9) 2-Phospho-D-glycerate <=> Phosphoenolpyruvate. 2-Phospho-D-glycerate <=> Phosphoenolpyruvate + H2O (R00658, EC 4.2.1.11). Catalysed by enolase 1/2/3: Eno (129801531).
(10) Phosphoenolpyruvate => Pyruvate. ATP + Pyruvate <=> ADP + Phosphoenolpyruvate (R00200, EC 2.7.1.40). Catalysed by pyruvate kinase: 129798290.

[Malonate semialdehyde pathway, propanoyl-CoA => acetyl-CoA (module M00013, complete in this genome)]
(1) Propanoyl-CoA => Propenoyl-CoA. Electron-transferring flavoprotein + Propanoyl-CoA <=> Reduced electron-transferring flavoprotein + Propenoyl-CoA (R04432, EC 1.3.8.1). Catalysed by butyryl-CoA dehydrogenase: 129806122.
(2) Propenoyl-CoA => 3-Hydroxypropionyl-CoA. 3-Hydroxypropionyl-CoA <=> Propenoyl-CoA + H2O (R03045, EC 4.2.1.17). Catalysed by enoyl-CoA hydratase: Echs1 (129802237).
(3) 3-Hydroxypropionyl-CoA => 3-Hydroxypropanoate. 3-Hydroxypropanoate + CoA <=> 3-Hydroxypropionyl-CoA + H2O (R03158, EC 3.1.2.4). Catalysed by 3-hydroxyisobutyryl-CoA hydrolase: Hibch (129809919).
(4) 3-Hydroxypropanoate => 3-Oxopropanoate. 3-Hydroxypropanoate + NAD+ <=> 3-Oxopropanoate + NADH + H+ (R01608, EC 1.1.1.59). Catalysed by 3-hydroxyisobutyrate/3-hydroxypropionate dehydrogenase: 129800569.
(5) 3-Oxopropanoate => Acetyl-CoA. 3-Oxopropanoate + CoA + NAD+ <=> Acetyl-CoA + CO2 + NADH + H+ (R00705, EC 1.2.1.18, 1.2.1.27). Catalysed by malonate-semialdehyde dehydrogenase (acetylating) / methylmalonate-semialdehyde dehydrogenase: 129809544. Alternatively: 3-Oxopropanoate + CoA + NADP+ <=> Acetyl-CoA + CO2 + NADPH + H+ (R00706, EC 1.2.1.18). Catalysed by malonate-semialdehyde dehydrogenase (acetylating) / methylmalonate-semialdehyde dehydrogenase: 129809544.

[Citrate cycle, second carbon oxidation, 2-oxoglutarate => oxaloacetate (module M00011, complete in this genome)]
(1) 2-Oxoglutarate + Enzyme N6-(lipoyl)lysine => [Dihydrolipoyllysine-residue succinyltransferase] S-succinyldihydrolipoyllysine. 2-Oxoglutarate + Thiamin diphosphate <=> 3-Carboxy-1-hydroxypropyl-ThPP + CO2 (R00621, EC 1.2.4.2). Catalysed by 2-oxoglutarate dehydrogenase E1 component: Nc73EF (129804223). Then: 3-Carboxy-1-hydroxypropyl-ThPP + Enzyme N6-(lipoyl)lysine <=> [Dihydrolipoyllysine-residue succinyltransferase] S-succinyldihydrolipoyllysine + Thiamin diphosphate (R03316, EC 1.2.4.2). Catalysed by 2-oxoglutarate dehydrogenase E1 component: Nc73EF. Alternatively: 2-Oxoglutarate + Enzyme N6-(lipoyl)lysine <=> [Dihydrolipoyllysine-residue succinyltransferase] S-succinyldihydrolipoyllysine + CO2 (R01700, EC 1.2.4.2). Catalysed by 2-oxoglutarate dehydrogenase E1 component: Nc73EF.
(2) [Dihydrolipoyllysine-residue succinyltransferase] S-succinyldihydrolipoyllysine => Succinyl-CoA + Enzyme N6-(dihydrolipoyl)lysine. Succinyl-CoA + Enzyme N6-(dihydrolipoyl)lysine <=> CoA + [Dihydrolipoyllysine-residue succinyltransferase] S-succinyldihydrolipoyllysine (R02570, EC 2.3.1.61). Catalysed by 2-oxoglutarate dehydrogenase E2 component (dihydrolipoamide succinyltransferase): 129807288.
(3) Enzyme N6-(dihydrolipoyl)lysine => Enzyme N6-(lipoyl)lysine. Enzyme N6-(dihydrolipoyl)lysine + NAD+ <=> Enzyme N6-(lipoyl)lysine + NADH + H+ (R07618, EC 1.8.1.4). Catalysed by dihydrolipoyl dehydrogenase: 129803026.
(4) Succinyl-CoA <=> Succinate. GTP + Succinate + CoA <=> GDP + Orthophosphate + Succinyl-CoA (R00432, EC 6.2.1.4). Catalysed by succinyl-CoA synthetase alpha subunit: Scsalpha1 (129802504); succinyl-CoA synthetase beta subunit: ScsbetaG (129807761). Alternatively: ITP + Succinate + CoA <=> IDP + Orthophosphate + Succinyl-CoA (R00727, EC 6.2.1.4). Catalysed by succinyl-CoA synthetase alpha subunit: Scsalpha1; succinyl-CoA synthetase beta subunit: ScsbetaG.
(5) Succinate <=> Fumarate. Quinone + Succinate <=> Hydroquinone + Fumarate (R02164, EC 1.3.5.1). Catalysed by succinate dehydrogenase (ubiquinone) flavoprotein subunit: SdhA (129801779); succinate dehydrogenase (ubiquinone) iron-sulfur subunit: SdhB (129800870); succinate dehydrogenase (ubiquinone) cytochrome b560 subunit: 129802174; succinate dehydrogenase (ubiquinone) membrane anchor subunit: SdhD (129803811).
(6) Fumarate <=> (S)-Malate. (S)-Malate <=> Fumarate + H2O (R01082, EC 4.2.1.2). Catalysed by fumarate hydratase, class II: 129801158.
(7) (S)-Malate <=> Oxaloacetate. (S)-Malate + NAD+ <=> Oxaloacetate + NADH + H+ (R00342, EC 1.1.1.37). Catalysed by malate dehydrogenase: Mdh1 (129808282); malate dehydrogenase: Mdh2 (129799189).

[Glycine cleavage system (module M00621, complete in this genome)]
(1) Glycine + Lipoylprotein <=> [Protein]-S8-aminomethyldihydrolipoyllysine + CO2 (R03425, EC 1.4.4.2). Catalysed by glycine cleavage system P protein (glycine dehydrogenase): 129799427.
(2) [Protein]-S8-aminomethyldihydrolipoyllysine + Tetrahydrofolate <=> Dihydrolipoylprotein + 5,10-Methylenetetrahydrofolate + Ammonia (R04125, EC 2.1.2.10). Catalysed by glycine cleavage system T protein (aminomethyltransferase): 129802191.
(3) Dihydrolipoylprotein => Lipoylprotein. Dihydrolipoylprotein + NAD+ <=> Lipoylprotein + NADH + H+ (R03815, EC 1.8.1.4). Catalysed by dihydrolipoyl dehydrogenase: 129803026.
(4) From the substrate of step 2: Glycine + Tetrahydrofolate => Ammonia + 5,10-Methylenetetrahydrofolate. Glycine + Tetrahydrofolate + NAD+ <=> 5,10-Methylenetetrahydrofolate + Ammonia + CO2 + NADH + H+ (R01221, EC 1.4.1.27). Catalysed by glycine cleavage system P protein (glycine dehydrogenase): 129799427; dihydrolipoyl dehydrogenase: 129803026; glycine cleavage system T protein (aminomethyltransferase): 129802191; glycine cleavage system H protein: ppl (129804822).

[Serine biosynthesis, glycerate-3P => serine (module M00020, complete in this genome)]
(1) 3-Phospho-D-glycerate => 3-Phosphonooxypyruvate. 3-Phospho-D-glycerate + NAD+ <=> 3-Phosphonooxypyruvate + NADH + H+ (R01513, EC 1.1.1.95). Catalysed by D-3-phosphoglycerate dehydrogenase / 2-oxoglutarate reductase: 129805826.
(2) 3-Phosphonooxypyruvate => O-Phospho-L-serine. O-Phospho-L-serine + 2-Oxoglutarate <=> 3-Phosphonooxypyruvate + L-Glutamate (R04173, EC 2.6.1.52). Catalysed by phosphoserine aminotransferase: 129798287.
(3) O-Phospho-L-serine => L-Serine. O-Phospho-L-serine + H2O <=> L-Serine + Orthophosphate (R00582, EC 3.1.3.3). Catalysed by phosphoserine phosphatase: aay (129802953).

[Citrate cycle, first carbon oxidation, oxaloacetate => 2-oxoglutarate (module M00010, complete in this genome)]
(1) Oxaloacetate + Acetyl-CoA <=> Citrate. Citrate + CoA <=> Acetyl-CoA + H2O + Oxaloacetate (R00351, EC 2.3.3.1). Catalysed by citrate synthase: kdn (129810162).
(2) Citrate => Isocitrate. Reaction R01325 then R01900 or R01324.
(3) Isocitrate => 2-Oxoglutarate. Isocitrate + NADP+ <=> Oxalosuccinate + NADPH + H+ (R01899, EC 1.1.1.42). Catalysed by isocitrate dehydrogenase: 129799720. Then: Oxalosuccinate <=> 2-Oxoglutarate + CO2 (R00268, EC 1.1.1.42). Catalysed by isocitrate dehydrogenase: 129799720. Alternatively: Isocitrate + NADP+ <=> 2-Oxoglutarate + CO2 + NADPH + H+ (R00267, EC 1.1.1.42). Catalysed by isocitrate dehydrogenase: 129799720.

[Reductive pentose phosphate cycle (Calvin cycle) (module M00165, partly present)]
(1) CO2 + D-Ribulose 1,5-bisphosphate => 3-Phospho-D-glycerate. Reaction R00024.
(2) 3-Phospho-D-glycerate <=> 3-Phospho-D-glyceroyl phosphate. Reaction R01512 (Pgk), as in step 7 of module M00001.
(3) 3-Phospho-D-glyceroyl phosphate <=> D-Glyceraldehyde 3-phosphate. Reaction R01061 (129808197), as in step 6 of module M00001.
(4) D-Glyceraldehyde 3-phosphate <=> Glycerone phosphate. Reaction R01015 (Tpi), as in step 5 of module M00001.
(5) D-Glyceraldehyde 3-phosphate + Glycerone phosphate <=> D-Fructose 1,6-bisphosphate. Reaction R01068 (Ald1), as in step 4 of module M00001.
(6) D-Fructose 1,6-bisphosphate => D-Fructose 6-phosphate. D-Fructose 1,6-bisphosphate + H2O <=> D-Fructose 6-phosphate + Orthophosphate (R00762, EC 3.1.3.11). Catalysed by fructose-1,6-bisphosphatase I: fbp (129808016).
(7) D-Fructose 6-phosphate + D-Glyceraldehyde 3-phosphate <=> D-Erythrose 4-phosphate + D-Xylulose 5-phosphate. Reaction R01067 (129804202), as in step 8 of module M00004.
(8) D-Erythrose 4-phosphate + Glycerone phosphate => Sedoheptulose 1,7-bisphosphate. Sedoheptulose 1,7-bisphosphate <=> Glycerone phosphate + D-Erythrose 4-phosphate (R01829, EC 4.1.2.13). Catalysed by fructose-bisphosphate aldolase, class I: Ald1.
(9) From the product of step 7: D-Erythrose 4-phosphate + D-Fructose 6-phosphate <=> Sedoheptulose 7-phosphate + D-Glyceraldehyde 3-phosphate. Reaction R08575 (Taldo), as in step 7 of module M00004.
(10) From the product of step 8: Sedoheptulose 1,7-bisphosphate => Sedoheptulose 7-phosphate. Reaction R01845.
(11) Sedoheptulose 7-phosphate + D-Glyceraldehyde 3-phosphate <=> D-Ribose 5-phosphate + D-Xylulose 5-phosphate. Reaction R01641 (129804202), as in step 6 of module M00004.
(12) D-Ribose 5-phosphate <=> D-Ribulose 5-phosphate. Reaction R01056 (Rpi), as in step 5 of module M00004.
(13) From the product of step 11: D-Xylulose 5-phosphate <=> D-Ribulose 5-phosphate. Reaction R01529 (Rpe), as in step 4 of module M00004.
(14) D-Ribulose 5-phosphate => D-Ribulose 1,5-bisphosphate. Reaction R01523.

[Photorespiration (module M00532, partly present)]
(1) D-Ribulose 1,5-bisphosphate => 2-Phosphoglycolate + 3-Phospho-D-glycerate. Reaction R03140.
(2) 2-Phosphoglycolate => Glycolate. 2-Phosphoglycolate + H2O <=> Glycolate + Orthophosphate (R01334, EC 3.1.3.18). Catalysed by phosphoglycolate phosphatase: 129804125.
(3) Glycolate + Oxygen <=> Glyoxylate + Hydrogen peroxide (R00475, EC 1.1.3.15). Catalysed by (S)-2-hydroxy-acid oxidase: 129800361, 129800368.
(4) Hydrogen peroxide => Oxygen. Reaction R00009.
(5) From the product of step 3: Glyoxylate + L-Glutamate => 2-Oxoglutarate + Glycine. Glycine + 2-Oxoglutarate <=> Glyoxylate + L-Glutamate (R00372, EC 2.6.1.44). Catalysed by alanine-glyoxylate transaminase / (R)-3-amino-2-methylpropionate-pyruvate transaminase: 129802887.
  Alternative to step 5: Glyoxylate => Glycine. L-Alanine + Glyoxylate <=> Pyruvate + Glycine (R00369, EC 2.6.1.44). Catalysed by alanine-glyoxylate transaminase / (R)-3-amino-2-methylpropionate-pyruvate transaminase: 129802887.
(6) Glycine => L-Serine. 5,10-Methylenetetrahydrofolate + Glycine + H2O <=> Tetrahydrofolate + L-Serine (R00945, EC 2.1.2.1). Catalysed by glycine hydroxymethyltransferase: Shmt (129806476).
(7) L-Serine + Glyoxylate => Hydroxypyruvate + Glycine. Reaction R00588.
(8) Hydroxypyruvate => D-Glycerate. Reaction R01388 or R01392.
(9) D-Glycerate => 3-Phospho-D-glycerate. Reaction R01514.
(10) From the product of step 7: Glycine => Ammonia. Reaction R01221 (129799427, 129803026, 129802191, ppl), as in step 4 of module M00621.

[Further reactions]
  Crotonoyl-CoA <=> (S)-3-Hydroxybutanoyl-CoA. (S)-3-Hydroxybutanoyl-CoA <=> Crotonoyl-CoA + H2O (R03026, EC 4.2.1.17). Catalysed by enoyl-CoA hydratase: Echs1.
  Pyruvate => Oxaloacetate. ATP + Pyruvate + HCO3- <=> ADP + Orthophosphate + Oxaloacetate (R00344, EC 6.4.1.1). Catalysed by pyruvate carboxylase: PCB (129798490).
  D-Glycerate => 2-Phospho-D-glycerate. D-Glycerate + ATP <=> 2-Phospho-D-glycerate + ADP (R08572, EC 2.7.1.165). Catalysed by glycerate 2-kinase: 129807185.
  Oxaloacetate <=> L-Aspartate. L-Aspartate + 2-Oxoglutarate <=> Oxaloacetate + L-Glutamate (R00355, EC 2.6.1.1). Catalysed by aspartate aminotransferase, cytoplasmic: Got1 (129810286); aspartate aminotransferase, mitochondrial: 129805254.
  Pyruvate <=> L-Alanine. L-Alanine + 2-Oxoglutarate <=> Pyruvate + L-Glutamate (R00258, EC 2.6.1.2). Catalysed by alanine transaminase: 129805812.
  Acetate => Acetyl-CoA. ATP + Acetate + CoA <=> AMP + Diphosphate + Acetyl-CoA (R00235, EC 6.2.1.1). Catalysed by acetyl-CoA synthetase: AcCoAS (129804823).
  Glycerone => Glycerone phosphate. ATP + Glycerone <=> ADP + Glycerone phosphate (R01011, EC 2.7.1.29). Catalysed by triose/dihydroxyacetone kinase / FAD-AMP lyase (cyclizing): 129801400.
  D-Ribose 5-phosphate <=> 5-Phospho-alpha-D-ribose 1-diphosphate. ATP + D-Ribose 5-phosphate <=> AMP + 5-Phospho-alpha-D-ribose 1-diphosphate (R01049, EC 2.7.6.1). Catalysed by ribose-phosphate pyrophosphokinase: Prps (129802385).
  2-Oxoglutarate <=> L-Glutamate. L-Glutamate + NADP+ + H2O <=> 2-Oxoglutarate + Ammonia + NADPH + H+ (R00248, EC 1.4.1.3). Catalysed by glutamate dehydrogenase (NAD(P)+): Gdh (129798479).
  Pyruvate => Acetyl-CoA. Pyruvate + CoA + NAD+ <=> Acetyl-CoA + CO2 + NADH + H+ (R00209, EC 1.2.1.104). Catalysed by dihydrolipoyl dehydrogenase: 129803026; pyruvate dehydrogenase E2 component (dihydrolipoyllysine-residue acetyltransferase): muc (129808302).
  Butanoyl-CoA => Crotonoyl-CoA. Butanoyl-CoA + FAD <=> FADH2 + Crotonoyl-CoA (R01175, EC 1.3.8.1). Catalysed by butyryl-CoA dehydrogenase: 129806122.
  2-Oxoglutarate => Succinyl-CoA. 2-Oxoglutarate + CoA + NAD+ <=> Succinyl-CoA + CO2 + NADH + H+ (R08549, EC 1.2.1.105). Catalysed by 2-oxoglutarate dehydrogenase E1 component: Nc73EF; dihydrolipoyl dehydrogenase: 129803026; 2-oxoglutarate dehydrogenase E2 component (dihydrolipoamide succinyltransferase): 129807288.
  alpha-D-Glucose 6-phosphate <=> beta-D-Fructose 6-phosphate (R02740, EC 5.3.1.9). Catalysed by glucose-6-phosphate isomerase: Pgi.
  L-Serine => Ammonia + Pyruvate. L-Serine <=> Pyruvate + Ammonia (R00220, EC 4.3.1.19). Catalysed by threonine dehydratase: 129799716, 129799717.
  Formaldehyde => Formate. S-Formylglutathione + H2O <=> Formate + Glutathione (R00527, EC 3.1.2.12). Catalysed by S-formylglutathione hydrolase: 129798080.
  Formaldehyde => Formate. S-(Hydroxymethyl)glutathione + NAD+ <=> S-Formylglutathione + NADH + H+ (R06983, EC 1.1.1.284). Catalysed by S-(hydroxymethyl)glutathione dehydrogenase / alcohol dehydrogenase: Fdh (129804521).

[Modules complete in this genome]
  Serine biosynthesis, glycerate-3P => serine (M00020)
  Citrate cycle, first carbon oxidation, oxaloacetate => 2-oxoglutarate (M00010)
  Citrate cycle, second carbon oxidation, 2-oxoglutarate => oxaloacetate (M00011)
  Glycolysis, core module involving three-carbon compounds (M00002)
  Pentose phosphate pathway (Pentose phosphate cycle) (M00004)
  PRPP biosynthesis, ribose-5P => PRPP (M00005)
  Pentose phosphate pathway, oxidative phase, glucose-6P => ribulose-5P (M00006)
  Glycolysis (Embden-Meyerhof pathway), glucose => pyruvate (M00001)
  Pentose phosphate pathway, non-oxidative phase, fructose-6P => ribose-5P (M00007)
  Malonate semialdehyde pathway, propanoyl-CoA => acetyl-CoA (M00013)
  Glycine cleavage system (M00621)
